A KEGG organism pathway
Organism: Achromobacter xylosoxidans NBRC 15126 = ATCC 27061 (Prokaryotes > Bacteria > Betaproteobacteria > Achromobacter)
Derived from the reference map by orthology, which does not show that the pathway is active here.
Only part of this genome's gene assignments is listed here.

## Reaction sequence 1
Step 1: Acetyl-CoA + Oxaloacetate <=> Citrate. Citrate + CoA <=> Acetyl-CoA + H2O + Oxaloacetate (R00351, EC 2.3.3.1, 2.3.3.5). Catalysed by citrate synthase: AX27061_1541, AX27061_3252, AX27061_5481, AX27061_5651; 2-methylcitrate synthase: AX27061_1532.
Step 2: Citrate <=> cis-Aconitate. Citrate <=> cis-Aconitate + H2O (R01325, EC 4.2.1.3). Catalysed by aconitate hydratase: AX27061_4284, AX27061_5113; aconitate hydratase 2 / 2-methylisocitrate dehydratase: AX27061_4706.
Step 3: cis-Aconitate <=> Isocitrate. Isocitrate <=> cis-Aconitate + H2O (R01900, EC 4.2.1.3). Catalysed by aconitate hydratase: AX27061_4284, AX27061_5113; aconitate hydratase 2 / 2-methylisocitrate dehydratase: AX27061_4706.
Step 4: Isocitrate <=> Glyoxylate. Isocitrate <=> Succinate + Glyoxylate (R00479, EC 4.1.3.1). Catalysed by isocitrate/methylisocitrate lyase: AX27061_4595.
Step 5: Acetyl-CoA + Glyoxylate <=> (S)-Malate. (S)-Malate + CoA <=> Acetyl-CoA + H2O + Glyoxylate (R00472, EC 2.3.3.9). Catalysed by malate synthase: AX27061_5949.
Step 6: (S)-Malate <=> Oxaloacetate. (S)-Malate + NAD+ <=> Oxaloacetate + NADH + H+ (R00342, EC 1.1.1.37). Catalysed by malate dehydrogenase: AX27061_1534.

## Reaction sequence 2
Step 1: D-Glucose 1-phosphate <=> dTDP-glucose. dTTP + D-Glucose 1-phosphate <=> Diphosphate + dTDP-glucose (R02328, EC 2.7.7.24). Catalysed by glucose-1-phosphate thymidylyltransferase: AX27061_5929.
Step 2: dTDP-glucose <=> dTDP-4-oxo-6-deoxy-D-glucose. dTDP-glucose <=> dTDP-4-oxo-6-deoxy-D-glucose + H2O (R06513, EC 4.2.1.46). Catalysed by dTDP-glucose 4,6-dehydratase: AX27061_5930.
Step 3: dTDP-4-oxo-6-deoxy-D-glucose <=> dTDP-4-dehydro-beta-L-rhamnose (R06514, EC 5.1.3.13). Catalysed by dTDP-4-dehydrorhamnose 3,5-epimerase: AX27061_5928.
Step 4: dTDP-4-dehydro-beta-L-rhamnose <=> dTDP-L-rhamnose. dTDP-L-rhamnose + NADP+ <=> dTDP-4-dehydro-beta-L-rhamnose + NADPH + H+ (R02777, EC 1.1.1.133). Catalysed by dTDP-4-dehydrorhamnose reductase: AX27061_2074.

## Reaction sequence 3 (genes listed for only part of it)
Step 1: Chorismate <=> Anthranilate. Chorismate + Ammonia <=> Anthranilate + Pyruvate + H2O (R00985, EC 4.1.3.27). Catalysed by anthranilate synthase component II: AX27061_0367. Alternatively: Chorismate + L-Glutamine <=> Anthranilate + Pyruvate + L-Glutamate (R00986, EC 4.1.3.27). Catalysed by anthranilate synthase component II: AX27061_0367.
Step 2: Anthranilate <=> N-(5-Phospho-D-ribosyl)anthranilate. Reaction R01073.
Step 3: N-(5-Phospho-D-ribosyl)anthranilate <=> 1-(2-Carboxyphenylamino)-1-deoxy-D-ribulose 5-phosphate. Reaction R03509.
Step 4: 1-(2-Carboxyphenylamino)-1-deoxy-D-ribulose 5-phosphate <=> Indoleglycerol phosphate. Reaction R03508.
Step 5: Indoleglycerol phosphate <=> L-Tryptophan. L-Serine + Indoleglycerol phosphate <=> L-Tryptophan + D-Glyceraldehyde 3-phosphate + H2O (R02722, EC 4.2.1.20). Catalysed by tryptophan synthase alpha chain: AX27061_1442, AX27061_3634.

## Reaction sequence 4
Step 1: Chorismate <=> Prephenate (R01715, EC 5.4.99.5). Catalysed by chorismate mutase / prephenate dehydratase: AX27061_3561.
Step 2: Prephenate <=> Phenylpyruvate. Prephenate <=> Phenylpyruvate + H2O + CO2 (R01373, EC 4.2.1.51). Catalysed by chorismate mutase / prephenate dehydratase: AX27061_3561.
Step 3: Phenylpyruvate <=> L-Phenylalanine. L-Phenylalanine + 2-Oxoglutarate <=> Phenylpyruvate + L-Glutamate (R00694, EC 2.6.1.1, 2.6.1.9). Catalysed by aspartate aminotransferase: AX27061_0623, AX27061_3029, AX27061_5246; histidinol-phosphate aminotransferase: AX27061_0195, AX27061_1989.

## Reaction sequence 5 (genes listed for only part of it)
Step 1: 3-Methyl-2-oxobutanoic acid + Acetyl-CoA <=> alpha-Isopropylmalate. alpha-Isopropylmalate + CoA <=> Acetyl-CoA + 3-Methyl-2-oxobutanoic acid + H2O (R01213, EC 2.3.3.13). Catalysed by 2-isopropylmalate synthase: AX27061_5608.
Step 2: alpha-Isopropylmalate <=> (2R,3S)-3-Isopropylmalate. alpha-Isopropylmalate <=> 2-Isopropylmaleate + H2O (R03968, EC 4.2.1.33). Catalysed by 3-isopropylmalate/(R)-2-methylmalate dehydratase small subunit: AX27061_5852. Then: (2R,3S)-3-Isopropylmalate <=> 2-Isopropylmaleate + H2O (R04001, EC 4.2.1.33). Catalysed by 3-isopropylmalate/(R)-2-methylmalate dehydratase small subunit: AX27061_5852.
Step 3: (2R,3S)-3-Isopropylmalate => 4-Methyl-2-oxopentanoate. Reaction R04426 then R01652.

## Reaction sequence 6 (genes listed for only part of it)
Step 1: Ammonia <=> L-Glutamine. ATP + L-Glutamate + Ammonia <=> ADP + Orthophosphate + L-Glutamine (R00253, EC 6.3.1.2). Catalysed by glutamine synthetase: AX27061_6039.
Step 2: L-Glutamine <=> Carbamoyl phosphate. 2 ATP + L-Glutamine + HCO3- + H2O <=> 2 ADP + Orthophosphate + L-Glutamate + Carbamoyl phosphate (R00575, EC 6.3.5.5). Catalysed by carbamoyl-phosphate synthase large subunit: AX27061_4805; carbamoyl-phosphate synthase small subunit: AX27061_4806.
Step 3: Carbamoyl phosphate <=> L-Citrulline. Reaction R01398.
Step 4: L-Citrulline <=> N-(L-Arginino)succinate. ATP + L-Citrulline + L-Aspartate <=> AMP + Diphosphate + N-(L-Arginino)succinate (R01954, EC 6.3.4.5). Catalysed by argininosuccinate synthase: AX27061_1861.
Step 5: N-(L-Arginino)succinate <=> L-Arginine. N-(L-Arginino)succinate <=> Fumarate + L-Arginine (R01086, EC 4.3.2.1). Catalysed by argininosuccinate lyase: AX27061_2363, AX27061_3368, AX27061_5462.
Step 6: L-Arginine <=> CO2 + Ammonia. Reaction R13308.

## Reaction sequence 7 (genes listed for only part of it)
Step 1: D-Glucose 1-phosphate <=> ADP-glucose. Reaction R00948.
Step 2: ADP-glucose <=> Amylose. ADP-glucose + Amylose <=> ADP + Amylose (R02421, EC 2.4.1.21). Catalysed by starch synthase: AX27061_4213.
Step 3: Amylose <=> Starch. Reaction R02110.
Step 4: Starch <=> Maltodextrin. Starch + n H2O <=> (n+1) Maltodextrin (R11261, EC 3.2.1.68). Catalysed by isoamylase: AX27061_4217.
Step 5: Maltodextrin <=> 1-alpha-D-[(1->4)-alpha-D-Glucosyl](n-1)-alpha-D-glucopyranoside (R01824, EC 5.4.99.15). Catalysed by (1->4)-alpha-D-glucan 1-alpha-D-glucosylmutase: AX27061_4220.
Step 6: 1-alpha-D-[(1->4)-alpha-D-Glucosyl](n-1)-alpha-D-glucopyranoside <=> alpha,alpha-Trehalose. Reaction R11256.

## Reaction sequence 8 (genes listed for only part of it)
Step 1: Dimethylallyl diphosphate + Isopentenyl diphosphate <=> Geranyl diphosphate. Dimethylallyl diphosphate + Isopentenyl diphosphate <=> Diphosphate + Geranyl diphosphate (R01658, EC 2.5.1.1). Catalysed by farnesyl diphosphate synthase: AX27061_1715.
Step 2: Geranyl diphosphate + Isopentenyl diphosphate <=> trans,trans-Farnesyl diphosphate. Geranyl diphosphate + Isopentenyl diphosphate <=> Diphosphate + trans,trans-Farnesyl diphosphate (R02003, EC 2.5.1.10). Catalysed by farnesyl diphosphate synthase: AX27061_1715.
Step 3: trans,trans-Farnesyl diphosphate + Isopentenyl diphosphate <=> Geranylgeranyl diphosphate. Reaction R02061.

## Further reactions
  Acetyl-CoA <=> Acetoacetyl-CoA. 2 Acetyl-CoA <=> CoA + Acetoacetyl-CoA (R00238, EC 2.3.1.9). Catalysed by acetyl-CoA C-acetyltransferase: AX27061_0112, AX27061_0119, AX27061_2310, AX27061_3311, AX27061_4084, AX27061_4091, AX27061_4354, AX27061_4634.
  trans-Anhydromevalonate 5-phosphate <=> Isopentenyl phosphate. trans-Anhydromevalonate 5-phosphate <=> Isopentenyl phosphate + CO2 (R12895, EC 4.1.1.126). Catalysed by flavin prenyltransferase: AX27061_5656.
  Pyruvate <=> (S)-2-Acetolactate. (S)-2-Acetolactate + CO2 <=> 2 Pyruvate (R00226, EC 2.2.1.6). Catalysed by acetolactate synthase I/II/III large subunit: AX27061_0830, AX27061_3166; acetolactate synthase I/III small subunit: AX27061_1283.
  (R)-2,3-Dihydroxy-3-methylbutanoate <=> 3-Methyl-2-oxobutanoic acid. (R)-2,3-Dihydroxy-3-methylbutanoate <=> 3-Methyl-2-oxobutanoic acid + H2O (R04441, EC 4.2.1.9). Catalysed by dihydroxy-acid dehydratase: AX27061_5606.
  2-Oxobutanoate <=> (S)-2-Aceto-2-hydroxybutanoate. Pyruvate + 2-Oxobutanoate <=> (S)-2-Aceto-2-hydroxybutanoate + CO2 (R08648, EC 2.2.1.6). Catalysed by acetolactate synthase I/II/III large subunit: AX27061_0830, AX27061_3166; acetolactate synthase I/III small subunit: AX27061_1283.
  (R)-2,3-Dihydroxy-3-methylpentanoate <=> (S)-3-Methyl-2-oxopentanoic acid. (R)-2,3-Dihydroxy-3-methylpentanoate <=> (S)-3-Methyl-2-oxopentanoic acid + H2O (R05070, EC 4.2.1.9). Catalysed by dihydroxy-acid dehydratase: AX27061_5606.
  5-Phospho-alpha-D-ribose 1-diphosphate <=> 1-(5-Phospho-D-ribosyl)-ATP. 1-(5-Phospho-D-ribosyl)-ATP + Diphosphate <=> ATP + 5-Phospho-alpha-D-ribose 1-diphosphate (R01071, EC 2.4.2.17). Catalysed by ATP phosphoribosyltransferase regulatory subunit: AX27061_1994.
  3-(Imidazol-4-yl)-2-oxopropyl phosphate <=> L-Histidinol phosphate. L-Histidinol phosphate + 2-Oxoglutarate <=> 3-(Imidazol-4-yl)-2-oxopropyl phosphate + L-Glutamate (R03243, EC 2.6.1.9). Catalysed by histidinol-phosphate aminotransferase: AX27061_0195, AX27061_1989.
  5-Aminolevulinate <=> Porphobilinogen. 2 5-Aminolevulinate <=> Porphobilinogen + 2 H2O (R00036, EC 4.2.1.24). Catalysed by porphobilinogen synthase: AX27061_5972.
  Hydroxymethylbilane <=> Uroporphyrinogen III. Hydroxymethylbilane <=> Uroporphyrinogen III + H2O (R03165, EC 4.2.1.75). Catalysed by uroporphyrinogen-III synthase: AX27061_1763.
  2-Phosphoglycolate <=> Glycolate. 2-Phosphoglycolate + H2O <=> Glycolate + Orthophosphate (R01334, EC 3.1.3.18). Catalysed by phosphoglycolate phosphatase: AX27061_0370, AX27061_1447, AX27061_5728.
  Glycolate + Oxygen <=> Glyoxylate + Hydrogen peroxide (R00475, EC 1.1.3.15). Catalysed by glycolate dehydrogenase FAD-linked subunit: AX27061_1792; glycolate dehydrogenase FAD-binding subunit: AX27061_1793; glycolate dehydrogenase iron-sulfur subunit: AX27061_1794.
  Hydrogen peroxide <=> Oxygen. 2 Hydrogen peroxide <=> Oxygen + 2 H2O (R00009, EC 1.11.1.6). Catalysed by catalase: AX27061_4152, AX27061_6077.
  Glycine <=> L-Serine. 5,10-Methylenetetrahydrofolate + Glycine + H2O <=> Tetrahydrofolate + L-Serine (R00945, EC 2.1.2.1). Catalysed by glycine hydroxymethyltransferase: AX27061_0693.
  Hydroxypyruvate <=> D-Glycerate. D-Glycerate + NAD+ <=> Hydroxypyruvate + NADH + H+ (R01388, EC 1.1.1.81). Catalysed by glyoxylate/hydroxypyruvate reductase: AX27061_0031, AX27061_0785.
  Hydroxypyruvate <=> D-Glycerate. D-Glycerate + NADP+ <=> Hydroxypyruvate + NADPH + H+ (R01392, EC 1.1.1.79, 1.1.1.81). Catalysed by glyoxylate/hydroxypyruvate reductase: AX27061_0031, AX27061_0785.
  Glycine <=> Ammonia. Glycine + Tetrahydrofolate + NAD+ <=> 5,10-Methylenetetrahydrofolate + Ammonia + CO2 + NADH + H+ (R01221, EC 1.4.1.27). Catalysed by glycine cleavage system P protein (glycine dehydrogenase): AX27061_5390; dihydrolipoyl dehydrogenase: AX27061_1554, AX27061_2361, AX27061_2412, AX27061_2652, AX27061_5604; glycine cleavage system T protein (aminomethyltransferase): AX27061_5392; glycine cleavage system H protein: AX27061_5391.
  Riboflavin <=> FMN. ATP + Riboflavin <=> ADP + FMN (R00549, EC 2.7.1.26). Catalysed by riboflavin kinase / FMN adenylyltransferase: AX27061_3849.
  FMN <=> FAD. ATP + FMN <=> Diphosphate + FAD (R00161, EC 2.7.7.2). Catalysed by riboflavin kinase / FMN adenylyltransferase: AX27061_3849.
  Demethylmenaquinol <=> Menaquinol. Demethylmenaquinol + S-Adenosyl-L-methionine <=> Menaquinol + S-Adenosyl-L-homocysteine (R09736, EC 2.1.1.163). Catalysed by demethylmenaquinone methyltransferase / 2-methoxy-6-polyprenyl-1,4-benzoquinol methylase: AX27061_0504.
  4-Hydroxy-3-polyprenylbenzoate <=> 2-Polyprenylphenol. 2-Polyprenylphenol + CO2 <=> 4-Hydroxy-3-polyprenylbenzoate (R04985, EC 4.1.1.98). Catalysed by flavin prenyltransferase: AX27061_5656.
  2-Methoxy-6-all-trans-polyprenyl-1,4-benzoquinol <=> 5-Methoxy-2-methyl-3-(all-trans-polyprenyl)benzene-1,4-diol. S-Adenosyl-L-methionine + 2-Methoxy-6-all-trans-polyprenyl-1,4-benzoquinol <=> S-Adenosyl-L-homocysteine + 5-Methoxy-2-methyl-3-(all-trans-polyprenyl)benzene-1,4-diol (R09737, EC 2.1.1.201). Catalysed by demethylmenaquinone methyltransferase / 2-methoxy-6-polyprenyl-1,4-benzoquinol methylase: AX27061_0504.
  D-Mannose 6-phosphate <=> D-Mannose 1-phosphate (R01818, EC 5.4.2.8). Catalysed by phosphomannomutase / phosphoglucomutase: AX27061_4333, AX27061_5360.
  2-C-Methyl-D-erythritol 4-phosphate <=> 4-(Cytidine 5'-diphospho)-2-C-methyl-D-erythritol. 2-C-Methyl-D-erythritol 4-phosphate + CTP <=> 4-(Cytidine 5'-diphospho)-2-C-methyl-D-erythritol + Diphosphate (R05633, EC 2.7.7.60). Catalysed by 2-C-methyl-D-erythritol 4-phosphate cytidylyltransferase: AX27061_1394.
  Anthranilate <=> Anthraniloyl-CoA. ATP + Anthranilate + CoA <=> AMP + Diphosphate + Anthraniloyl-CoA (R00982, EC 6.2.1.32). Catalysed by 2-aminobenzoate-CoA ligase: AX27061_0599.
  Anthraniloyl-CoA <=> 2-Methylquinolin-4-ol. Anthraniloyl-CoA + 2 Malonyl-CoA <=> 2-Methylquinolin-4-ol + 3 CO2 + 3 CoA (R12049, EC 2.3.1.-). Catalysed by acyl carrier protein: AX27061_1459.
  Indoleglycerol phosphate <=> Indole. Indoleglycerol phosphate <=> Indole + D-Glyceraldehyde 3-phosphate (R02340, EC 4.2.1.20). Catalysed by tryptophan synthase alpha chain: AX27061_1442, AX27061_3634.
  2-Polyprenylphenol <=> 2-Polyprenyl-6-hydroxyphenol. 2-Polyprenylphenol + Prephenate + Acceptor <=> 2-Polyprenyl-6-hydroxyphenol + Phenylpyruvate + CO2 + Reduced acceptor (R13439, EC 1.97.1.15). Catalysed by 2-(all-trans-polyprenyl)phenol 6-hydroxylase (prephenate) UbiU: AX27061_3071; 2-(all-trans-polyprenyl)phenol 6-hydroxylase (prephenate) UbiV: AX27061_3070.
  5-Methoxy-2-methyl-3-(all-trans-polyprenyl)benzene-1,4-diol <=> 3-Demethylubiquinol. 5-Methoxy-2-methyl-3-(all-trans-polyprenyl)benzene-1,4-diol + Prephenate + Acceptor <=> 3-Demethylubiquinol + Phenylpyruvate + CO2 + Reduced acceptor (R13441, EC 1.97.1.15). Catalysed by 2-(all-trans-polyprenyl)phenol 6-hydroxylase (prephenate) UbiU: AX27061_3071; 2-(all-trans-polyprenyl)phenol 6-hydroxylase (prephenate) UbiV: AX27061_3070.
  L-Aspartate 4-semialdehyde <=> (2S,4S)-4-Hydroxy-2,3,4,5-tetrahydrodipicolinate. L-Aspartate 4-semialdehyde + Pyruvate <=> (2S,4S)-4-Hydroxy-2,3,4,5-tetrahydrodipicolinate + H2O (R10147, EC 4.3.3.7). Catalysed by 4-hydroxy-tetrahydrodipicolinate synthase: AX27061_5201, AX27061_5941.
  LL-2,6-Diaminoheptanedioate <=> meso-2,6-Diaminoheptanedioate (R02735, EC 5.1.1.7). Catalysed by diaminopimelate epimerase: AX27061_5862.
  meso-2,6-Diaminoheptanedioate <=> L-Lysine. meso-2,6-Diaminoheptanedioate <=> L-Lysine + CO2 (R00451, EC 4.1.1.20). Catalysed by diaminopimelate decarboxylase: AX27061_1161, AX27061_3916, AX27061_5967.
  Phosphoenolpyruvate + D-Erythrose 4-phosphate <=> 2-Dehydro-3-deoxy-D-arabino-heptonate 7-phosphate. Phosphoenolpyruvate + D-Erythrose 4-phosphate + H2O <=> 2-Dehydro-3-deoxy-D-arabino-heptonate 7-phosphate + Orthophosphate (R01826, EC 2.5.1.54). Catalysed by 3-deoxy-7-phosphoheptulonate synthase: AX27061_1790.
  5-O-(1-Carboxyvinyl)-3-phosphoshikimate <=> Chorismate. 5-O-(1-Carboxyvinyl)-3-phosphoshikimate <=> Chorismate + Orthophosphate (R01714, EC 4.2.3.5). Catalysed by chorismate synthase: AX27061_2023.
  L-Aspartate <=> beta-Alanine. L-Aspartate <=> beta-Alanine + CO2 (R00489, EC 4.1.1.11). Catalysed by aspartate 1-decarboxylase: AX27061_1964.
  L-Homoserine <=> O-Phospho-L-homoserine. ATP + L-Homoserine <=> ADP + O-Phospho-L-homoserine (R01771, EC 2.7.1.39). Catalysed by homoserine kinase type II: AX27061_2013.
  O-Phospho-L-homoserine <=> L-Threonine. O-Phospho-L-homoserine + H2O <=> L-Threonine + Orthophosphate (R01466, EC 4.2.3.1). Catalysed by threonine synthase: AX27061_5053.
  L-Arogenate <=> L-Phenylalanine. L-Arogenate <=> L-Phenylalanine + H2O + CO2 (R00691, EC 4.2.1.51). Catalysed by chorismate mutase / prephenate dehydratase: AX27061_3561.
  L-Glutamate + L-Cysteine => gamma-L-Glutamyl-L-cysteine. ATP + L-Glutamate + L-Cysteine <=> ADP + Orthophosphate + gamma-L-Glutamyl-L-cysteine (R00894, EC 6.3.2.2). Catalysed by glutamate---cysteine ligase: AX27061_0469.
  trans,trans-Farnesyl diphosphate <=> di-trans,poly-cis-Undecaprenyl diphosphate. trans,trans-Farnesyl diphosphate + 8 Isopentenyl diphosphate <=> di-trans,poly-cis-Undecaprenyl diphosphate + 8 Diphosphate (R06447, EC 2.5.1.31). Catalysed by undecaprenyl diphosphate synthase: AX27061_2495.
  S-Farnesyl protein <=> Protein C-terminal S-farnesyl-L-cysteine. S-Farnesyl protein + H2O <=> Protein C-terminal S-farnesyl-L-cysteine + Peptide (R09845, EC 3.4.24.84). Catalysed by STE24 endopeptidase: AX27061_1651.
  Acetyl-CoA <=> Malonyl-CoA. ATP + Acetyl-CoA + HCO3- <=> ADP + Orthophosphate + Malonyl-CoA (R00742, EC 6.4.1.2). Catalysed by acetyl-CoA carboxylase biotin carboxyl carrier protein: AX27061_0214.
  Acetaldehyde <=> Acetate. Acetaldehyde + NAD+ + H2O <=> Acetate + NADH + H+ (R00710, EC 1.2.1.3). Catalysed by aldehyde dehydrogenase (NAD+): AX27061_2344.
  Acetate <=> Acetyl-CoA. ATP + Acetate + CoA <=> AMP + Diphosphate + Acetyl-CoA (R00235, EC 6.2.1.1). Catalysed by acetyl-CoA synthetase: AX27061_1493, AX27061_1523, AX27061_2202.
  Malonyl-CoA <=> Dodecanoyl-[acyl-carrier protein]. Malonyl-CoA + Acetyl-CoA <=> Dodecanoyl-[acyl-carrier protein] (R11671). Catalysed by 3-oxoacyl-[acyl-carrier protein] reductase: AX27061_3937, AX27061_4275, AX27061_5637.
  4-Hydroxybenzoyl-CoA <=> 4-Hydroxybenzoate. 4-Hydroxybenzoyl-CoA + H2O <=> 4-Hydroxybenzoate + CoA (R01301, EC 3.1.2.23). Catalysed by 4-hydroxybenzoyl-CoA thioesterase: AX27061_0600.
  L-Aspartate <=> Oxaloacetate. L-Aspartate + 2-Oxoglutarate <=> Oxaloacetate + L-Glutamate (R00355, EC 2.6.1.1). Catalysed by aspartate aminotransferase: AX27061_0623, AX27061_3029, AX27061_5246.
  Pyruvate <=> Phosphoenolpyruvate. ATP + Pyruvate + H2O <=> AMP + Phosphoenolpyruvate + Orthophosphate (R00199, EC 2.7.9.2). Catalysed by pyruvate, water dikinase: AX27061_2509.
  Pyruvate <=> Phosphoenolpyruvate. ATP + Pyruvate <=> ADP + Phosphoenolpyruvate (R00200, EC 2.7.1.40). Catalysed by pyruvate kinase: AX27061_0885.
  Pyruvate <=> Acetyl-CoA. Pyruvate + CoA + NAD+ <=> Acetyl-CoA + CO2 + NADH + H+ (R00209, EC 1.2.1.104). Catalysed by pyruvate dehydrogenase E1 component: AX27061_1545, AX27061_2188, AX27061_2410; dihydrolipoyl dehydrogenase: AX27061_1554, AX27061_2361, AX27061_2412, AX27061_2652, AX27061_5604; pyruvate dehydrogenase E2 component (dihydrolipoyllysine-residue acetyltransferase): AX27061_2411, AX27061_5603.
  Oxaloacetate <=> Phosphoenolpyruvate. GTP + Oxaloacetate <=> GDP + Phosphoenolpyruvate + CO2 (R00431, EC 4.1.1.32). Catalysed by phosphoenolpyruvate carboxykinase (GTP): AX27061_2203.
  Oxaloacetate <=> Phosphoenolpyruvate. ITP + Oxaloacetate <=> IDP + Phosphoenolpyruvate + CO2 (R00726, EC 4.1.1.32). Catalysed by phosphoenolpyruvate carboxykinase (GTP): AX27061_2203.
  4-Coumarate <=> 4-Hydroxystyrene. 4-Coumarate <=> 4-Hydroxystyrene + CO2 (R02952, EC 4.1.1.102). Catalysed by flavin prenyltransferase: AX27061_5656.
  L-Tyrosine <=> 3-(4-Hydroxyphenyl)pyruvate. L-Tyrosine + 2-Oxoglutarate <=> 3-(4-Hydroxyphenyl)pyruvate + L-Glutamate (R00734, EC 2.6.1.1, 2.6.1.9). Catalysed by aspartate aminotransferase: AX27061_0623, AX27061_3029, AX27061_5246; histidinol-phosphate aminotransferase: AX27061_0195, AX27061_1989.
  2-Oxoglutarate <=> Succinyl-CoA. 2-Oxoglutarate + CoA + NAD+ <=> Succinyl-CoA + CO2 + NADH + H+ (R08549, EC 1.2.1.105). Catalysed by 2-oxoglutarate dehydrogenase E1 component: AX27061_1552; dihydrolipoyl dehydrogenase: AX27061_1554, AX27061_2361, AX27061_2412, AX27061_2652, AX27061_5604; 2-oxoglutarate dehydrogenase E2 component (dihydrolipoamide succinyltransferase): AX27061_1553.
  L-Glutamate <=> 2-Oxoglutarate. 2 L-Glutamate + NADP+ <=> L-Glutamine + 2-Oxoglutarate + NADPH + H+ (R00114, EC 1.4.1.13). Catalysed by glutamate synthase (NADPH) large chain: AX27061_0220; glutamate synthase (NADPH) small chain: AX27061_0219.
  L-Glutamate + L-Aspartate 4-semialdehyde <=> 2-Oxoglutarate + L-2,4-Diaminobutanoate (R06977, EC 2.6.1.76). Catalysed by diaminobutyrate-2-oxoglutarate transaminase: AX27061_1959.
  3-Phospho-D-glycerate <=> 3-Phosphonooxypyruvate. 3-Phospho-D-glycerate + NAD+ <=> 3-Phosphonooxypyruvate + NADH + H+ (R01513, EC 1.1.1.95). Catalysed by D-3-phosphoglycerate dehydrogenase / 2-oxoglutarate reductase: AX27061_0494, AX27061_2216, AX27061_3985, AX27061_5207.
  L-Serine <=> Pyruvate. L-Serine <=> Pyruvate + Ammonia (R00220, EC 4.3.1.17, 4.3.1.19). Catalysed by L-serine dehydratase: AX27061_1699; threonine dehydratase: AX27061_5743.
  L-Serine <=> O-Phospho-L-serine. O-Phospho-L-serine + H2O <=> L-Serine + Orthophosphate (R00582, EC 3.1.3.3). Catalysed by phosphoserine phosphatase: AX27061_1392, AX27061_2664.
  O-Phospho-L-serine <=> 3-Phosphonooxypyruvate. O-Phospho-L-serine + 2-Oxoglutarate <=> 3-Phosphonooxypyruvate + L-Glutamate (R04173, EC 2.6.1.52). Catalysed by phosphoserine aminotransferase: AX27061_1612.
  L-Serine <=> L-Cysteine. L-Serine + Hydrogen sulfide <=> L-Cysteine + H2O (R00891, EC 4.2.1.22). Catalysed by cystathionine beta-synthase: AX27061_1165.
  L-Serine <=> L-Cystathionine. L-Serine + L-Homocysteine <=> L-Cystathionine + H2O (R01290, EC 4.2.1.22). Catalysed by cystathionine beta-synthase: AX27061_1165.
  L-Cystathionine <=> L-Homocysteine. L-Cystathionine + H2O <=> L-Homocysteine + Ammonia + Pyruvate (R01286, EC 4.4.1.13). Catalysed by cysteine-S-conjugate beta-lyase: AX27061_0129, AX27061_2947.
  D-Glycerate <=> 2-Phospho-D-glycerate. D-Glycerate + ATP <=> 2-Phospho-D-glycerate + ADP (R08572, EC 2.7.1.165). Catalysed by glycerate 2-kinase: AX27061_0884.
  2-Phospho-D-glycerate <=> Phosphoenolpyruvate. 2-Phospho-D-glycerate <=> Phosphoenolpyruvate + H2O (R00658, EC 4.2.1.11). Catalysed by enolase 1/2/3: AX27061_1518, AX27061_3303.
  2-Phospho-D-glycerate <=> 3-Phospho-D-glycerate (R01518, EC 5.4.2.11). Catalysed by 2,3-bisphosphoglycerate-dependent phosphoglycerate mutase: AX27061_5705; 2,3-bisphosphoglycerate-dependent phosphoglycerate mutase: AX27061_4802.
  Ammonia <=> L-Glutamine. L-Glutamine + H2O <=> L-Glutamate + Ammonia (R00256, EC 6.3.5.5). Catalysed by carbamoyl-phosphate synthase large subunit: AX27061_4805; carbamoyl-phosphate synthase small subunit: AX27061_4806.
  L-Proline <=> (S)-1-Pyrroline-5-carboxylate. L-Proline + Quinone <=> (S)-1-Pyrroline-5-carboxylate + Hydroquinone (R01253, EC 1.5.5.2). Catalysed by RHH-type transcriptional regulator, proline utilization regulon repressor / proline dehydrogenase / delta 1-pyrroline-5-carboxylate dehydrogenase: AX27061_3884.
  ATP + Glycerol <=> ADP + sn-Glycerol 3-phosphate (R00847, EC 2.7.1.30). Catalysed by glycerol kinase: AX27061_0557, AX27061_3768.
  Links D-Glyceraldehyde and D-Glycerate. D-Glyceraldehyde + NAD+ + H2O <=> D-Glycerate + NADH + H+ (R01752, EC 1.2.1.3). Catalysed by aldehyde dehydrogenase (NAD+): AX27061_2344.
  Phosphatidate <=> 1-Acyl-sn-glycerol 3-phosphate. Phosphatidate + CoA <=> 1-Acyl-sn-glycerol 3-phosphate + Acyl-CoA (R02241, EC 2.3.1.51). Catalysed by 1-acyl-sn-glycerol-3-phosphate acyltransferase: AX27061_0619, AX27061_0892.
  1,2-Diacyl-sn-glycerol <=> Phosphatidate. ATP + 1,2-Diacyl-sn-glycerol <=> ADP + Phosphatidate (R02240, EC 2.7.1.107). Catalysed by diacylglycerol kinase (ATP): AX27061_5290.
  ADP <=> ATP. ATP + NDP <=> ADP + Nucleoside triphosphate (R00331, EC 2.7.4.6). Catalysed by nucleoside-diphosphate kinase: AX27061_1981.
  S-Adenosylmethioninamine + Putrescine <=> Spermidine. S-Adenosylmethioninamine + Putrescine <=> 5'-Methylthioadenosine + Spermidine (R01920, EC 2.5.1.16). Catalysed by spermidine synthase: AX27061_0260, AX27061_3674, AX27061_4621.
  sn-Glycerol 3-phosphate <=> Glycerone phosphate. sn-Glycerol 3-phosphate + NAD+ <=> Glycerone phosphate + NADH + H+ (R00842, EC 1.1.1.94). Catalysed by glycerol-3-phosphate dehydrogenase (NAD(P)+): AX27061_5709.
  sn-Glycerol 3-phosphate <=> Glycerone phosphate. sn-Glycerol 3-phosphate + NADP+ <=> Glycerone phosphate + NADPH + H+ (R00844, EC 1.1.1.94). Catalysed by glycerol-3-phosphate dehydrogenase (NAD(P)+): AX27061_5709.
  2-Polyprenyl-6-methoxy-1,4-benzoquinone <=> 2-Polyprenyl-3-methyl-6-methoxy-1,4-benzoquinone. 2-Polyprenyl-6-methoxy-1,4-benzoquinone + S-Adenosyl-L-methionine <=> 2-Polyprenyl-3-methyl-6-methoxy-1,4-benzoquinone + S-Adenosyl-L-homocysteine (R08774). Catalysed by demethylmenaquinone methyltransferase / 2-methoxy-6-polyprenyl-1,4-benzoquinol methylase: AX27061_0504.
  D-Fructose 1,6-bisphosphate <=> Glycerone phosphate + D-Glyceraldehyde 3-phosphate (R01068, EC 4.1.2.13). Catalysed by fructose-bisphosphate aldolase, class II: AX27061_4874.
  D-Glyceraldehyde 3-phosphate <=> Glycerone phosphate (R01015, EC 5.3.1.1). Catalysed by triosephosphate isomerase (TIM): AX27061_1299.
  D-Glyceraldehyde 3-phosphate <=> 3-Phospho-D-glyceroyl phosphate. D-Glyceraldehyde 3-phosphate + Orthophosphate + NAD+ <=> 3-Phospho-D-glyceroyl phosphate + NADH + H+ (R01061, EC 1.2.1.12). Catalysed by glyceraldehyde 3-phosphate dehydrogenase (phosphorylating): AX27061_4923.
  D-Glyceraldehyde 3-phosphate + D-Fructose 6-phosphate <=> D-Erythrose 4-phosphate + D-Xylulose 5-phosphate. D-Fructose 6-phosphate + D-Glyceraldehyde 3-phosphate <=> D-Erythrose 4-phosphate + D-Xylulose 5-phosphate (R01067, EC 2.2.1.1). Catalysed by transketolase: AX27061_4264, AX27061_4924.
  D-Glyceraldehyde 3-phosphate + Sedoheptulose 7-phosphate <=> D-Xylulose 5-phosphate + D-Ribose 5-phosphate. Sedoheptulose 7-phosphate + D-Glyceraldehyde 3-phosphate <=> D-Ribose 5-phosphate + D-Xylulose 5-phosphate (R01641, EC 2.2.1.1). Catalysed by transketolase: AX27061_4264, AX27061_4924.
  D-Fructose 6-phosphate <=> D-Fructose 1,6-bisphosphate. D-Fructose 1,6-bisphosphate + H2O <=> D-Fructose 6-phosphate + Orthophosphate (R00762, EC 3.1.3.11). Catalysed by fructose-1,6-bisphosphatase I: AX27061_1785.
  2-Oxoadipate <=> Glutaryl-CoA. 2-Oxoadipate + CoA + NAD+ <=> Glutaryl-CoA + CO2 + NADH + H+ (R01933, EC 1.2.1.-). Catalysed by dihydrolipoyl dehydrogenase: AX27061_1554, AX27061_2361, AX27061_2412, AX27061_2652, AX27061_5604; 2-oxoglutarate dehydrogenase E2 component (dihydrolipoamide succinyltransferase): AX27061_1553.
  Indole <=> L-Tryptophan. L-Serine + Indole <=> L-Tryptophan + H2O (R00674, EC 4.2.1.20). Catalysed by tryptophan synthase alpha chain: AX27061_1442, AX27061_3634.
  S-Adenosyl-L-methionine <=> S-Adenosylmethioninamine. S-Adenosyl-L-methionine + H+ <=> S-Adenosylmethioninamine + CO2 (R00178, EC 4.1.1.50). Catalysed by S-adenosylmethionine decarboxylase: AX27061_4616.
  L-Arginine <=> Urea + L-Ornithine. L-Arginine + H2O <=> L-Ornithine + Urea (R00551, EC 3.5.3.1). Catalysed by arginase: AX27061_2779.
  Urea-1-carboxylate <=> CO2. Urea-1-carboxylate + H2O <=> 2 CO2 + 2 Ammonia (R00005, EC 3.5.1.54). Catalysed by allophanate hydrolase: AX27061_5022.
  Isocitrate <=> Oxalosuccinate. Isocitrate + NADP+ <=> Oxalosuccinate + NADPH + H+ (R01899, EC 1.1.1.42). Catalysed by isocitrate dehydrogenase: AX27061_1226, AX27061_2985.
  Oxalosuccinate <=> 2-Oxoglutarate. Oxalosuccinate <=> 2-Oxoglutarate + CO2 (R00268, EC 1.1.1.42). Catalysed by isocitrate dehydrogenase: AX27061_1226, AX27061_2985.
  (S)-Malate <=> Oxaloacetate. (S)-Malate + Quinone <=> Oxaloacetate + Hydroquinone (R00361, EC 1.1.5.4). Catalysed by malate dehydrogenase (quinone): AX27061_2926.
  (S)-Malate <=> Fumarate. (S)-Malate <=> Fumarate + H2O (R01082, EC 4.2.1.2). Catalysed by fumarate hydratase, class I: AX27061_0898, AX27061_5473; fumarate hydratase, class II: AX27061_0931.
  D-Glucose 1-phosphate <=> alpha-D-Glucose 6-phosphate (R00959, EC 5.4.2.2). Catalysed by phosphomannomutase / phosphoglucomutase: AX27061_4333, AX27061_5360.
  D-Glucono-1,5-lactone 6-phosphate <=> 6-Phospho-D-gluconate. D-Glucono-1,5-lactone 6-phosphate + H2O <=> 6-Phospho-D-gluconate (R02035, EC 3.1.1.31). Catalysed by 6-phosphogluconolactonase: AX27061_4645.
  D-Glucose 1-phosphate <=> D-Glucose 6-phosphate (R08639, EC 5.4.2.2). Catalysed by phosphomannomutase / phosphoglucomutase: AX27061_4333, AX27061_5360.
  Starch <=> D-Glucose 1-phosphate. Starch + Orthophosphate <=> Amylose + D-Glucose 1-phosphate (R02111, EC 2.4.1.1). Catalysed by 4-alpha-glucanotransferase: AX27061_4219.
  Starch <=> Maltose + Dextrin. Starch <=> Dextrin + Maltose (R02112, EC 3.2.1.1). Catalysed by maltose alpha-D-glucosyltransferase / alpha-amylase: AX27061_4215.
  Maltodextrin <=> Maltose. Maltodextrin + H2O <=> Maltose (R11262, EC 3.2.1.1). Catalysed by maltose alpha-D-glucosyltransferase / alpha-amylase: AX27061_4215.
  Succinate <=> Succinyl-CoA. ATP + Succinate + CoA <=> ADP + Orthophosphate + Succinyl-CoA (R00405, EC 6.2.1.5). Catalysed by succinyl-CoA synthetase alpha subunit: AX27061_1758; succinyl-CoA synthetase beta subunit: AX27061_1757.
  Succinate <=> Fumarate. Quinone + Succinate <=> Hydroquinone + Fumarate (R02164, EC 1.3.5.1). Catalysed by succinate dehydrogenase flavoprotein subunit: AX27061_1538; succinate dehydrogenase iron-sulfur subunit: AX27061_1539; succinate dehydrogenase cytochrome b subunit: AX27061_1536; succinate dehydrogenase membrane anchor subunit: AX27061_1537.
  Succinate <=> Succinyl-CoA. Succinyl-CoA + Acetate <=> Acetyl-CoA + Succinate (R10343, EC 2.8.3.18). Catalysed by succinyl-CoA:acetate CoA-transferase: AX27061_4685.
  L-Threonine <=> Glycine. L-Threonine <=> Glycine + Acetaldehyde (R00751, EC 4.1.2.48). Catalysed by threonine aldolase: AX27061_0018, AX27061_1495.
  L-Threonine <=> 2-Oxobutanoate. L-Threonine <=> 2-Oxobutanoate + Ammonia (R00996, EC 4.3.1.19). Catalysed by threonine dehydratase: AX27061_5743.
  Penicillin <=> 6-Aminopenicillanate. Penicillin + H2O <=> Carboxylate + 6-Aminopenicillanate (R02170, EC 3.5.1.11). Catalysed by penicillin G amidase: AX27061_2317.
  Aminofructose 6-phosphate <=> Iminoerythrose 4-phosphate. Aminofructose 6-phosphate + D-Ribose 5-phosphate <=> Iminoerythrose 4-phosphate + Sedoheptulose 7-phosphate (R06590, EC 2.2.1.1). Catalysed by transketolase: AX27061_4264, AX27061_4924.
  AMP <=> ADP. ATP + AMP <=> 2 ADP (R00127, EC 2.7.4.3). Catalysed by adenylate kinase: AX27061_3910.
  Xanthosine 5'-phosphate <=> Xanthosine. Xanthosine 5'-phosphate + H2O <=> Xanthosine + Orthophosphate (R02719, EC 3.1.3.5). Catalysed by 5'-nucleotidase: AX27061_5590.
  L-Asparagine <=> L-Aspartate. L-Asparagine + H2O <=> L-Aspartate + Ammonia (R00485, EC 3.5.1.1). Catalysed by L-asparaginase: AX27061_6050; L-asparaginase / beta-aspartyl-peptidase: AX27061_1507.
  Sulfate <=> Adenylyl sulfate. ATP + Sulfate <=> Diphosphate + Adenylyl sulfate (R00529, EC 2.7.7.4). Catalysed by sulfate adenylyltransferase subunit 1: AX27061_1644; sulfate adenylyltransferase subunit 2: AX27061_1643.
  L-Asparagine <=> L-Aspartate. ATP + L-Aspartate + L-Glutamine + H2O <=> AMP + Diphosphate + L-Asparagine + L-Glutamate (R00578, EC 6.3.5.4). Catalysed by asparagine synthase (glutamine-hydrolysing): AX27061_5366, AX27061_5906, AX27061_5923.
  N-Acetylornithine <=> L-Ornithine. N-Acetylornithine + H2O <=> Acetate + L-Ornithine (R00669, EC 3.5.1.16). Catalysed by acetylornithine deacetylase: AX27061_3632, AX27061_4231.
  (S)-Lactate <=> Pyruvate. (S)-Lactate + NAD+ <=> Pyruvate + NADH + H+ (R00703, EC 1.1.1.27). Catalysed by L-lactate dehydrogenase: AX27061_5779.
  Ethanol <=> Acetaldehyde. Ethanol + NAD+ <=> Acetaldehyde + NADH + H+ (R00754, EC 1.1.1.1). Catalysed by S-(hydroxymethyl)glutathione dehydrogenase / alcohol dehydrogenase: AX27061_0288.
  5-Phosphoribosylamine <=> 5-Phospho-alpha-D-ribose 1-diphosphate. 5-Phosphoribosylamine + Diphosphate + L-Glutamate <=> L-Glutamine + 5-Phospho-alpha-D-ribose 1-diphosphate + H2O (R01072, EC 2.4.2.14). Catalysed by amidophosphoribosyltransferase: AX27061_2485.
  Butanoyl-CoA <=> Crotonoyl-CoA. Butanoyl-CoA + NAD+ <=> Crotonoyl-CoA + NADH + H+ (R01171, EC 1.3.1.44). Catalysed by enoyl-[acyl-carrier protein] reductase / trans-2-enoyl-CoA reductase (NAD+): AX27061_2665.
  Butanoyl-CoA <=> Crotonoyl-CoA. Butanoyl-CoA + FAD <=> FADH2 + Crotonoyl-CoA (R01175, EC 1.3.8.1). Catalysed by butyryl-CoA dehydrogenase: AX27061_2597.
  (S)-3-Hydroxybutanoyl-CoA <=> Acetoacetyl-CoA. (S)-3-Hydroxybutanoyl-CoA + NAD+ <=> Acetoacetyl-CoA + NADH + H+ (R01975, EC 1.1.1.35). Catalysed by 3-hydroxyacyl-CoA dehydrogenase / enoyl-CoA hydratase / 3-hydroxybutyryl-CoA epimerase: AX27061_4355.
  N-Acetylornithine <=> N-Acetyl-L-glutamate 5-semialdehyde. N-Acetylornithine + 2-Oxoglutarate <=> N-Acetyl-L-glutamate 5-semialdehyde + L-Glutamate (R02283, EC 2.6.1.11). Catalysed by acetylornithine/N-succinyldiaminopimelate aminotransferase: AX27061_0086, AX27061_1869.
  (S)-3-Hydroxybutanoyl-CoA <=> Crotonoyl-CoA. (S)-3-Hydroxybutanoyl-CoA <=> Crotonoyl-CoA + H2O (R03026, EC 4.2.1.17). Catalysed by enoyl-CoA hydratase: AX27061_0400; 3-hydroxyacyl-CoA dehydrogenase / enoyl-CoA hydratase / 3-hydroxybutyryl-CoA epimerase: AX27061_4355.
  (S)-2-Methylbutanoyl-CoA <=> 2-Methylbut-2-enoyl-CoA. (S)-2-Methylbutanoyl-CoA + Acceptor <=> 2-Methylbut-2-enoyl-CoA + Reduced acceptor (R03172, EC 1.3.8.1). Catalysed by butyryl-CoA dehydrogenase: AX27061_2597.
  2-(Formamido)-N1-(5'-phosphoribosyl)acetamidine <=> Aminoimidazole ribotide. ATP + 2-(Formamido)-N1-(5'-phosphoribosyl)acetamidine <=> ADP + Orthophosphate + Aminoimidazole ribotide (R04208, EC 6.3.3.1). Catalysed by phosphoribosylformylglycinamidine cyclo-ligase: AX27061_0923.
  Aminoimidazole ribotide <=> 5-Carboxyamino-1-(5-phospho-D-ribosyl)imidazole. ATP + Aminoimidazole ribotide + HCO3- <=> ADP + Orthophosphate + 5-Carboxyamino-1-(5-phospho-D-ribosyl)imidazole (R07404, EC 6.3.4.18). Catalysed by 5-(carboxyamino)imidazole ribonucleotide synthase: AX27061_4868.
  1-(5'-Phosphoribosyl)-5-amino-4-(N-succinocarboxamide)-imidazole <=> 1-(5'-Phosphoribosyl)-5-amino-4-imidazolecarboxamide. 1-(5'-Phosphoribosyl)-5-amino-4-(N-succinocarboxamide)-imidazole <=> Fumarate + 1-(5'-Phosphoribosyl)-5-amino-4-imidazolecarboxamide (R04559, EC 4.3.2.2). Catalysed by adenylosuccinate lyase: AX27061_1805.
  (2S,3S)-3-Hydroxy-2-methylbutanoyl-CoA <=> 2-Methylacetoacetyl-CoA. (2S,3S)-3-Hydroxy-2-methylbutanoyl-CoA + NAD+ <=> 2-Methylacetoacetyl-CoA + NADH + H+ (R04203, EC 1.1.1.35). Catalysed by 3-hydroxyacyl-CoA dehydrogenase / enoyl-CoA hydratase / 3-hydroxybutyryl-CoA epimerase: AX27061_4355.
  (2S,3S)-3-Hydroxy-2-methylbutanoyl-CoA <=> 2-Methylbut-2-enoyl-CoA. (2S,3S)-3-Hydroxy-2-methylbutanoyl-CoA <=> 2-Methylbut-2-enoyl-CoA + H2O (R04204, EC 4.2.1.17). Catalysed by enoyl-CoA hydratase: AX27061_0400; 3-hydroxyacyl-CoA dehydrogenase / enoyl-CoA hydratase / 3-hydroxybutyryl-CoA epimerase: AX27061_4355.
  2-Octaprenyl-6-methoxy-1,4-benzoquinone <=> 2-Octaprenyl-3-methyl-6-methoxy-1,4-benzoquinone. 2-Octaprenyl-6-methoxy-1,4-benzoquinone + S-Adenosyl-L-methionine <=> 2-Octaprenyl-3-methyl-6-methoxy-1,4-benzoquinone + S-Adenosyl-L-homocysteine (R04990). Catalysed by demethylmenaquinone methyltransferase / 2-methoxy-6-polyprenyl-1,4-benzoquinol methylase: AX27061_0504.
  (S)-3-Methyl-2-oxopentanoic acid + Enzyme N6-(lipoyl)lysine <=> [Dihydrolipoyllysine-residue (2-methylpropanoyl)transferase] S-(2-methylbutanoyl)dihydrolipoyllysine + CO2 (R04225, EC 1.2.4.4). Catalysed by 2-oxoisovalerate dehydrogenase E1 component subunit alpha: AX27061_2358; 2-oxoisovalerate dehydrogenase E1 component subunit beta: AX27061_2359.
  Enzyme N6-(dihydrolipoyl)lysine + NAD+ <=> Enzyme N6-(lipoyl)lysine + NADH + H+ (R07618, EC 1.8.1.4). Catalysed by dihydrolipoyl dehydrogenase: AX27061_1554, AX27061_2361, AX27061_2412, AX27061_2652, AX27061_5604.
  Pre-alcaligin + ATP <=> Alcaligin + Diphosphate + AMP (R13592, EC 6.3.2.-). Catalysed by alcaligin synthetase: AX27061_2991.

## Other genes on the map
  AX27061_2990: Desferrioxamine E biosynthesis protein DesC / Siderophore synthetase small component, acetyltransferase [K28708; EC 2.3.1.-]

Name of this pathway: Biosynthesis of secondary metabolites - Achromobacter xylosoxidans NBRC 15126 = ATCC 27061
KEGG pathway axn01110
Class: Pathway map

## Modules complete in this genome
  Valine/isoleucine biosynthesis, pyruvate => valine / 2-oxobutanoate => isoleucine (M00019)
  Shikimate pathway, phosphoenolpyruvate + erythrose-4P => chorismate (M00022)
  Tryptophan biosynthesis, chorismate => tryptophan (M00023)
  Phenylalanine biosynthesis, chorismate => phenylpyruvate => phenylalanine (M00024)
  Histidine biosynthesis, PRPP => histidine (M00026)
  Glyoxylate cycle (M00012)
  Ubiquinone biosynthesis, prokaryotes, chorismate (+ polyprenyl-PP) => ubiquinol (M00117)
  Pantothenate biosynthesis, valine/L-aspartate => pantothenate (M00119)
  Heme biosynthesis, plants and bacteria, glutamate => heme (M00121)
  Leucine biosynthesis, 2-oxoisovalerate => 2-oxoisocaproate (M00432)
  dTDP-L-Rha biosynthesis, Glc-1P => dTDP-L-Rha (M00793)
